Path2Models BMID000000142026: Selenocompound metabolism
Organism: Synechococcus sp. (strain WH8102)
10 reactions and 8 genes.
The model assigns no subsystems; reactions are grouped by the KEGG pathway of their KEGG reaction, so a group may be only a fragment of its pathway. Arrows are two-way because the pipeline did not curate directions.

- 2 H(+) + 3 H2O + 3 NADP(+) + hydrogen selenide <-> 5 H(+) + selenous acid + 3 NADPH in the intracellular. Hydrogen selenide:NADP+ oxidoreductase (EC 1.8.1.2, 1.8.1.9), encoded by SYNW0687.
- H2O + ATP + hydrogen selenide <-> H(+) + selenophosphate + AMP + phosphate in the intracellular. ATP:selenide, water phosphotransferase (EC 2.7.9.3), encoded by SYNW0190.
- H(+) + L-alanine zwitterion + an oxidized electron acceptor + hydrogen selenide <-> AH2 + L-selenocysteine zwitterion in the intracellular. L-selenocysteine selenide-lyase (L-alanine-forming) (EC 4.4.1.16), encoded by SYNW0322.
- H(+) + O-phosphonato-L-homoserine(2-) + L-selenocysteine zwitterion <-> H(+) + L-selenocystathionine + phosphate in the intracellular. O-phosphorylhomoserine:selenocysteine Se-(3-amino-3-carboxypropyl)transferase (EC 2.5.1.-, 2.5.1.48), encoded by SYNW0674 or SYNW0675.
- H(+) + L-selenocystathionine + succinate(2-) <-> L-selenocysteine zwitterion + O-succinyl-L-homoserinate(1-) in the intracellular. O4-succinyl-L-homoserine:L-selenocysteine Se-(3-amino-3-carboxypropyl)transferase (EC 2.5.1.48), encoded by SYNW0674 or SYNW0675.
- 2 H(+) + selenic acid + ATP <-> 2 H(+) + diphosphate(3-) + adenosine 5'-phosphoselenate in the intracellular. ATP:selenate adenylyltransferase (EC 2.7.7.4), encoded by SYNW0304.
- diphosphate(3-) + AMP + Sem-tRNA(Met) <-> L-selenomethionine + ATP + tRNA(Met) in the intracellular. Selenomethionine:tRNAMet ligase (AMP-forming) (EC 6.1.1.10), encoded by SYNW1222.
- 5 H(+) + L-selenomethionine + tetrahydropteroyltri-L-glutamate(4-) <-> 5 H(+) + selenohomocysteine + 5-methyltetrahydropteroyltri-L-glutamate(4-) in the intracellular. 5-methyltetrahydropteroyltri-L-glutamate:L-selenohomocysteine Se-methyltransferase (EC 2.1.1.13, 2.1.1.14), encoded by SYNW1238.
- H2O + Se-methyl-L-selenocysteine zwitterion <-> NH4(+) + pyruvate + methylselenol in the intracellular. Se-methyl-L-selenocysteine methaneselenol-lyase (deaminating; pyruvate-forming) (EC 4.4.1.16), encoded by SYNW0322.
- 2 H2O + 2 NADP(+) + methylselenol <-> 2 H(+) + Methylselenic acid + 2 NADPH in the intracellular. methaneselenol:NADP+ oxidoreductase (EC 1.8.1.9), encoded by SYNW0687.